One subsystem of AGORA2 Lactococcus garvieae DCC43, a genome-scale metabolic model of Lactococcus garvieae DCC43, version 2.01: 6 reactions.
Reactions are grouped by the subsystem they have in other AGORA2 strains.

reaction | equation | compartment | EC | gene rule | PMID
Cobinamide adenyltransferase | ATP + Cobinamide + proton ⇌ Adenosyl cobinamide + triphosphate(5-) | cytoplasm | 2.5.1.17 | - | -
Adenosyl cobinamide kinase | Adenosyl cobinamide + ATP → Adenosyl cobinamide phosphate + ADP + proton | cytoplasm | 2.7.1.156 | - | -
Adenosyl cobinamide phosphate guanyltransferase | Adenosyl cobinamide phosphate + GTP + proton → Adenosine-GDP-cobinamide + Diphosphate | cytoplasm | 2.7.1.156 | - | -
Adenosylcobalamin 5-phosphate synthase | Adenosine-GDP-cobinamide + N1-(alpha-D-ribosyl)-5,6-dimethylbenzimidazole → Adenosylcobalamin + GMP + proton | cytoplasm | 3.1.3.73 | - | -
Oxygen Independent coproporphyrinogen-III oxidase | 2 S-Adenosyl-L-methionine + Coproporphyrinogen III → 2 Carbon dioxide + 2 5-Deoxyadenosine + 2 L-methionine + Protoporphyrinogen IX | cytoplasm | 1.3.99.22 | - | -
alpha-ribazole 5-phosphate phosphatase | N1-(5-Phospho-alpha-D-ribosyl)-5,6-dimethylbenzimidazole + Water → hydrogenphosphate + N1-(alpha-D-ribosyl)-5,6-dimethylbenzimidazole | cytoplasm | 3.1.3.- | - | -

Subsystem: Vitamin B12 metabolism